arsenic detoxification (mammals) in Lachnobacterium bovis NK4B19
Subsystem of Lachnobacterium_bovis_NK4B19_[LacbovNK4B19_FD]-draft (thh32/MiMiC2), a genome-scale metabolic model of Lachnobacterium bovis NK4B19. It holds 3 reactions and 1 gene.

1. Deoxyguanosine:orthophosphate ribosyltransferase (rxn01446_c0), EC 2.4.2.2, 2.4.2.4
   Phosphate + Deoxyguanosine <=> deoxyribose-1-phosphate + Guanine  (cytosol)
   Genes: scaffold00002_75116_73878
   KEGG R01969; MetaNetX MNXR103346

2. deoxyuridine:orthophosphate 2-deoxy-D-ribosyltransferase (rxn01799_c0), EC 2.4.2.2, 2.4.2.4
   Phosphate + Deoxyuridine <=> Uracil + deoxyribose-1-phosphate  (cytosol)
   Genes: scaffold00002_75116_73878
   KEGG R02484; MetaNetX MNXR97818

3. Deoxyinosine:orthophosphate ribosyltransferase (rxn01985_c0), EC 2.4.2.2, 2.4.2.4
   Phosphate + Deoxyinosine <=> HYXN + deoxyribose-1-phosphate  (cytosol)
   Genes: scaffold00002_75116_73878
   KEGG R02748; MetaNetX MNXR103348